Biosynthesis of secondary metabolites - Aneurinibacillus uraniidurans (part 1 of 2)
KEGG pathway aud01110
Organism: Aneurinibacillus uraniidurans (Prokaryotes > Bacteria > Bacilli > Aneurinibacillus)
Derived from the reference map by orthology, which does not show that the pathway is active here.
Only part of this genome's gene assignments is listed here.
Class: Pathway map

Histidine biosynthesis, PRPP => histidine (module M00026, complete in this genome)
1. 5-Phospho-alpha-D-ribose 1-diphosphate <=> 1-(5-Phospho-D-ribosyl)-ATP. 1-(5-Phospho-D-ribosyl)-ATP + Diphosphate <=> ATP + 5-Phospho-alpha-D-ribose 1-diphosphate (R01071, EC 2.4.2.17). Catalysed by ATP phosphoribosyltransferase: hisG (PO771_01840).
2. 1-(5-Phospho-D-ribosyl)-ATP <=> Phosphoribosyl-AMP. 1-(5-Phospho-D-ribosyl)-ATP + H2O <=> Phosphoribosyl-AMP + Diphosphate (R04035, EC 3.6.1.31). Catalysed by phosphoribosyl-AMP cyclohydrolase / phosphoribosyl-ATP pyrophosphohydrolase: hisIE (PO771_01870).
3. Phosphoribosyl-AMP <=> 5-(5-Phospho-D-ribosylaminoformimino)-1-(5-phosphoribosyl)-imidazole-4-carboxamide. Phosphoribosyl-AMP + H2O <=> 5-(5-Phospho-D-ribosylaminoformimino)-1-(5-phosphoribosyl)-imidazole-4-carboxamide (R04037, EC 3.5.4.19). Catalysed by phosphoribosyl-AMP cyclohydrolase / phosphoribosyl-ATP pyrophosphohydrolase: hisIE.
4. 5-(5-Phospho-D-ribosylaminoformimino)-1-(5-phosphoribosyl)-imidazole-4-carboxamide <=> N-(5'-Phospho-D-1'-ribulosylformimino)-5-amino-1-(5''-phospho-D-ribosyl)-4-imidazolecarboxamide (R04640, EC 5.3.1.16). Catalysed by phosphoribosylformimino-5-aminoimidazole carboxamide ribotide isomerase: hisA (PO771_01860).
5. N-(5'-Phospho-D-1'-ribulosylformimino)-5-amino-1-(5''-phospho-D-ribosyl)-4-imidazolecarboxamide <=> D-erythro-1-(Imidazol-4-yl)glycerol 3-phosphate. N-(5'-Phospho-D-1'-ribulosylformimino)-5-amino-1-(5''-phospho-D-ribosyl)-4-imidazolecarboxamide + L-Glutamine <=> D-erythro-1-(Imidazol-4-yl)glycerol 3-phosphate + 1-(5'-Phosphoribosyl)-5-amino-4-imidazolecarboxamide + L-Glutamate (R04558, EC 4.3.2.10). Catalysed by imidazole glycerol-phosphate synthase subunit HisF: hisF (PO771_01865); imidazole glycerol-phosphate synthase subunit HisH: hisH (PO771_01855).
6. D-erythro-1-(Imidazol-4-yl)glycerol 3-phosphate <=> 3-(Imidazol-4-yl)-2-oxopropyl phosphate. D-erythro-1-(Imidazol-4-yl)glycerol 3-phosphate <=> 3-(Imidazol-4-yl)-2-oxopropyl phosphate + H2O (R03457, EC 4.2.1.19). Catalysed by imidazoleglycerol-phosphate dehydratase: hisB (PO771_01850).
7. 3-(Imidazol-4-yl)-2-oxopropyl phosphate <=> L-Histidinol phosphate. L-Histidinol phosphate + 2-Oxoglutarate <=> 3-(Imidazol-4-yl)-2-oxopropyl phosphate + L-Glutamate (R03243, EC 2.6.1.9). Catalysed by histidinol-phosphate aminotransferase: hisC (PO771_12555).
8. L-Histidinol phosphate <=> L-Histidinol. L-Histidinol phosphate + H2O <=> L-Histidinol + Orthophosphate (R03013, EC 3.1.3.15). Catalysed by histidinol-phosphatase (PHP family): PO771_11165.
9. L-Histidinol <=> L-Histidinal. L-Histidinol + NAD+ <=> L-Histidinal + NADH + H+ (R03012, EC 1.1.1.23). Catalysed by histidinol dehydrogenase: hisD (PO771_01845).
10. L-Histidinal <=> L-Histidine. L-Histidinal + H2O + NAD+ <=> L-Histidine + NADH + H+ (R01163, EC 1.1.1.23). Catalysed by histidinol dehydrogenase: hisD.

Valine/isoleucine biosynthesis, pyruvate => valine / 2-oxobutanoate => isoleucine (module M00019, complete in this genome)
1. Pyruvate <=> (S)-2-Acetolactate. (S)-2-Acetolactate + CO2 <=> 2 Pyruvate (R00226, EC 2.2.1.6). Catalysed by acetolactate synthase I/II/III large subunit: ilvB (PO771_03400), PO771_04380; acetolactate synthase I/III small subunit: ilvN (PO771_03405).
2. (S)-2-Acetolactate <=> 3-Hydroxy-3-methyl-2-oxobutanoic acid (R05071, EC 1.1.1.86). Catalysed by ketol-acid reductoisomerase: ilvC (PO771_03410).
3. 3-Hydroxy-3-methyl-2-oxobutanoic acid <=> (R)-2,3-Dihydroxy-3-methylbutanoate. (R)-2,3-Dihydroxy-3-methylbutanoate + NADP+ <=> 3-Hydroxy-3-methyl-2-oxobutanoic acid + NADPH + H+ (R04440, EC 1.1.1.86). Catalysed by ketol-acid reductoisomerase: ilvC.
- Alternative to steps 2-3: (S)-2-Acetolactate => (R)-2,3-Dihydroxy-3-methylbutanoate. (R)-2,3-Dihydroxy-3-methylbutanoate + NADP+ <=> (S)-2-Acetolactate + NADPH + H+ (R04439, EC 1.1.1.86). Catalysed by ketol-acid reductoisomerase: ilvC.
4. (R)-2,3-Dihydroxy-3-methylbutanoate <=> 3-Methyl-2-oxobutanoic acid. (R)-2,3-Dihydroxy-3-methylbutanoate <=> 3-Methyl-2-oxobutanoic acid + H2O (R04441, EC 4.2.1.9). Catalysed by dihydroxy-acid dehydratase: ilvD (PO771_14835).
5. 3-Methyl-2-oxobutanoic acid <=> L-Valine. Reaction R01214.
6. New starting compound: 2-Oxobutanoate <=> (S)-2-Aceto-2-hydroxybutanoate. Pyruvate + 2-Oxobutanoate <=> (S)-2-Aceto-2-hydroxybutanoate + CO2 (R08648, EC 2.2.1.6). Catalysed by acetolactate synthase I/II/III large subunit: ilvB, PO771_04380; acetolactate synthase I/III small subunit: ilvN.
7. (S)-2-Aceto-2-hydroxybutanoate <=> (R)-3-Hydroxy-3-methyl-2-oxopentanoate (R05069, EC 1.1.1.86). Catalysed by ketol-acid reductoisomerase: ilvC.
8. (R)-3-Hydroxy-3-methyl-2-oxopentanoate <=> (R)-2,3-Dihydroxy-3-methylpentanoate. (R)-2,3-Dihydroxy-3-methylpentanoate + NADP+ <=> (R)-3-Hydroxy-3-methyl-2-oxopentanoate + NADPH + H+ (R05068, EC 1.1.1.86). Catalysed by ketol-acid reductoisomerase: ilvC.
9. (R)-2,3-Dihydroxy-3-methylpentanoate <=> (S)-3-Methyl-2-oxopentanoic acid. (R)-2,3-Dihydroxy-3-methylpentanoate <=> (S)-3-Methyl-2-oxopentanoic acid + H2O (R05070, EC 4.2.1.9). Catalysed by dihydroxy-acid dehydratase: ilvD.
10. (S)-3-Methyl-2-oxopentanoic acid <=> L-Isoleucine. Reaction R02199.

Lysine biosynthesis, DAP aminotransferase pathway, aspartate => lysine (module M00527, complete in this genome)
1. L-Aspartate <=> 4-Phospho-L-aspartate. ATP + L-Aspartate <=> ADP + 4-Phospho-L-aspartate (R00480, EC 2.7.2.4). Catalysed by aspartate kinase: PO771_03645.
2. 4-Phospho-L-aspartate <=> L-Aspartate 4-semialdehyde. L-Aspartate 4-semialdehyde + Orthophosphate + NADP+ <=> 4-Phospho-L-aspartate + NADPH + H+ (R02291, EC 1.2.1.11). Catalysed by aspartate-semialdehyde dehydrogenase: PO771_07110.
3. L-Aspartate 4-semialdehyde <=> (2S,4S)-4-Hydroxy-2,3,4,5-tetrahydrodipicolinate. L-Aspartate 4-semialdehyde + Pyruvate <=> (2S,4S)-4-Hydroxy-2,3,4,5-tetrahydrodipicolinate + H2O (R10147, EC 4.3.3.7). Catalysed by 4-hydroxy-tetrahydrodipicolinate synthase: dapA (PO771_07120), hpaI (PO771_14760).
4. (2S,4S)-4-Hydroxy-2,3,4,5-tetrahydrodipicolinate <=> 2,3,4,5-Tetrahydrodipicolinate. 2,3,4,5-Tetrahydrodipicolinate + NAD+ + H2O <=> (2S,4S)-4-Hydroxy-2,3,4,5-tetrahydrodipicolinate + NADH + H+ (R04198, EC 1.17.1.8). Catalysed by 4-hydroxy-tetrahydrodipicolinate reductase: dapB (PO771_12470). Alternatively: 2,3,4,5-Tetrahydrodipicolinate + NADP+ + H2O <=> (2S,4S)-4-Hydroxy-2,3,4,5-tetrahydrodipicolinate + NADPH + H+ (R04199, EC 1.17.1.8). Catalysed by 4-hydroxy-tetrahydrodipicolinate reductase: dapB.
5. 2,3,4,5-Tetrahydrodipicolinate <=> LL-2,6-Diaminoheptanedioate. Reaction R07613.
6. LL-2,6-Diaminoheptanedioate <=> meso-2,6-Diaminoheptanedioate (R02735, EC 5.1.1.7). Catalysed by diaminopimelate epimerase: dapF (PO771_06425).
7. meso-2,6-Diaminoheptanedioate <=> L-Lysine. meso-2,6-Diaminoheptanedioate <=> L-Lysine + CO2 (R00451, EC 4.1.1.20). Catalysed by diaminopimelate decarboxylase: lysA (PO771_13305).

Shikimate pathway, phosphoenolpyruvate + erythrose-4P => chorismate (module M00022, complete in this genome)
1. Phosphoenolpyruvate + D-Erythrose 4-phosphate <=> 2-Dehydro-3-deoxy-D-arabino-heptonate 7-phosphate. Phosphoenolpyruvate + D-Erythrose 4-phosphate + H2O <=> 2-Dehydro-3-deoxy-D-arabino-heptonate 7-phosphate + Orthophosphate (R01826, EC 2.5.1.54). Catalysed by 3-deoxy-7-phosphoheptulonate synthase / chorismate mutase: PO771_14520.
2. 2-Dehydro-3-deoxy-D-arabino-heptonate 7-phosphate <=> 3-Dehydroquinate. 2-Dehydro-3-deoxy-D-arabino-heptonate 7-phosphate <=> 3-Dehydroquinate + Orthophosphate (R03083, EC 4.2.3.4). Catalysed by 3-dehydroquinate synthase: aroB (PO771_12595).
3. 3-Dehydroquinate <=> 3-Dehydroshikimate. 3-Dehydroquinate <=> 3-Dehydroshikimate + H2O (R03084, EC 4.2.1.10). Catalysed by 3-dehydroquinate dehydratase II: aroQ (PO771_05840).
4. 3-Dehydroshikimate <=> Shikimate. Shikimate + NADP+ <=> 3-Dehydroshikimate + NADPH + H+ (R02413, EC 1.1.1.25). Catalysed by shikimate dehydrogenase: aroE (PO771_04665).
5. Shikimate <=> Shikimate 3-phosphate. Reaction R02412.
6. Shikimate 3-phosphate <=> 5-O-(1-Carboxyvinyl)-3-phosphoshikimate. Phosphoenolpyruvate + Shikimate 3-phosphate <=> Orthophosphate + 5-O-(1-Carboxyvinyl)-3-phosphoshikimate (R03460, EC 2.5.1.19). Catalysed by 3-phosphoshikimate 1-carboxyvinyltransferase: aroA (PO771_12545).
7. 5-O-(1-Carboxyvinyl)-3-phosphoshikimate <=> Chorismate. 5-O-(1-Carboxyvinyl)-3-phosphoshikimate <=> Chorismate + Orthophosphate (R01714, EC 4.2.3.5). Catalysed by chorismate synthase: aroC (PO771_12600).

Leucine biosynthesis, 2-oxoisovalerate => 2-oxoisocaproate (module M00432, complete in this genome)
1. 3-Methyl-2-oxobutanoic acid + Acetyl-CoA <=> alpha-Isopropylmalate. Reaction R01213.
2. alpha-Isopropylmalate <=> (2R,3S)-3-Isopropylmalate. alpha-Isopropylmalate <=> 2-Isopropylmaleate + H2O (R03968, EC 4.2.1.33). Catalysed by 3-isopropylmalate/(R)-2-methylmalate dehydratase large subunit: leuC (PO771_08405); 3-isopropylmalate/(R)-2-methylmalate dehydratase small subunit: leuD (PO771_08400). Then: (2R,3S)-3-Isopropylmalate <=> 2-Isopropylmaleate + H2O (R04001, EC 4.2.1.33). Catalysed by 3-isopropylmalate/(R)-2-methylmalate dehydratase large subunit: leuC; 3-isopropylmalate/(R)-2-methylmalate dehydratase small subunit: leuD.
3. (2R,3S)-3-Isopropylmalate => 4-Methyl-2-oxopentanoate. (2R,3S)-3-Isopropylmalate + NAD+ <=> (2S)-2-Isopropyl-3-oxosuccinate + NADH + H+ (R04426, EC 1.1.1.85). Catalysed by 3-isopropylmalate dehydrogenase: leuB (PO771_03420). Then: 4-Methyl-2-oxopentanoate + CO2 <=> (2S)-2-Isopropyl-3-oxosuccinate (R01652). Non-enzymatic.

dTDP-L-Rha biosynthesis, Glc-1P => dTDP-L-Rha (module M00793, complete in this genome)
1. D-Glucose 1-phosphate <=> dTDP-glucose. dTTP + D-Glucose 1-phosphate <=> Diphosphate + dTDP-glucose (R02328, EC 2.7.7.24). Catalysed by glucose-1-phosphate thymidylyltransferase: rfbA (PO771_01330).
2. dTDP-glucose <=> dTDP-4-oxo-6-deoxy-D-glucose. dTDP-glucose <=> dTDP-4-oxo-6-deoxy-D-glucose + H2O (R06513, EC 4.2.1.46). Catalysed by dTDP-glucose 4,6-dehydratase: rfbB (PO771_01340).
3. dTDP-4-oxo-6-deoxy-D-glucose <=> dTDP-4-dehydro-beta-L-rhamnose (R06514, EC 5.1.3.13). Catalysed by dTDP-4-dehydrorhamnose 3,5-epimerase: rfbC (PO771_01335).
4. dTDP-4-dehydro-beta-L-rhamnose <=> dTDP-L-rhamnose. Reaction R02777.

Cysteine biosynthesis, serine => cysteine (module M00021, complete in this genome)
1. L-Serine <=> O-Acetyl-L-serine. L-Serine + Acetyl-CoA <=> O-Acetyl-L-serine + CoA (R00586, EC 2.3.1.30). Catalysed by serine O-acetyltransferase: cysE (PO771_18740).
2. O-Acetyl-L-serine + Hydrogen sulfide <=> L-Cysteine. O-Acetyl-L-serine + Hydrogen sulfide <=> L-Cysteine + Acetate (R00897, EC 2.5.1.47). Catalysed by cysteine synthase: cysK (PO771_18890).

Heme biosynthesis, plants and bacteria, glutamate => heme (module M00121, partly present)
1. L-Glutamate <=> L-Glutamyl-tRNA(Glu). Reaction R05578.
2. L-Glutamyl-tRNA(Glu) <=> (S)-4-Amino-5-oxopentanoate. L-Glutamyl-tRNA(Glu) + NADPH + H+ <=> (S)-4-Amino-5-oxopentanoate + tRNA(Glu) + NADP+ (R04109, EC 1.2.1.70). Catalysed by glutamyl-tRNA reductase: hemA (PO771_03775).
3. (S)-4-Amino-5-oxopentanoate <=> 5-Aminolevulinate. Reaction R02272.
4. 5-Aminolevulinate <=> Porphobilinogen. 2 5-Aminolevulinate <=> Porphobilinogen + 2 H2O (R00036, EC 4.2.1.24). Catalysed by porphobilinogen synthase: hemB (PO771_03795).
5. Porphobilinogen <=> Hydroxymethylbilane. 4 Porphobilinogen + H2O <=> Hydroxymethylbilane + 4 Ammonia (R00084, EC 2.5.1.61). Catalysed by hydroxymethylbilane synthase: hemC (PO771_03785).
6. Hydroxymethylbilane <=> Uroporphyrinogen III. Reaction R03165.
7. Uroporphyrinogen III <=> Coproporphyrinogen III. Uroporphyrinogen III <=> Coproporphyrinogen III + 4 CO2 (R03197, EC 4.1.1.37). Catalysed by uroporphyrinogen decarboxylase: hemE (PO771_04550).
8. Coproporphyrinogen III <=> Protoporphyrinogen IX. Reaction R03220 or R06895.
9. Protoporphyrinogen IX <=> Protoporphyrin. Protoporphyrinogen IX + 3 Oxygen <=> Protoporphyrin + 3 Hydrogen peroxide (R03222, EC 1.3.3.4). Catalysed by protoporphyrinogen/coproporphyrinogen III oxidase: hemY (PO771_04540).
10. Protoporphyrin <=> Heme. Protoporphyrin + Fe2+ <=> Heme + 2 H+ (R00310, EC 4.98.1.1). Catalysed by protoporphyrin/coproporphyrin ferrochelatase: hemH (PO771_04545).

C5 isoprenoid biosynthesis, non-mevalonate pathway (module M00096, partly present)
1. D-Glyceraldehyde 3-phosphate + Pyruvate <=> 1-Deoxy-D-xylulose 5-phosphate. Pyruvate + D-Glyceraldehyde 3-phosphate <=> 1-Deoxy-D-xylulose 5-phosphate + CO2 (R05636, EC 2.2.1.7). Catalysed by 1-deoxy-D-xylulose-5-phosphate synthase: dxs (PO771_05955).
2. 1-Deoxy-D-xylulose 5-phosphate <=> 2-C-Methyl-D-erythritol 4-phosphate. Reaction R05688.
3. 2-C-Methyl-D-erythritol 4-phosphate <=> 4-(Cytidine 5'-diphospho)-2-C-methyl-D-erythritol. 2-C-Methyl-D-erythritol 4-phosphate + CTP <=> 4-(Cytidine 5'-diphospho)-2-C-methyl-D-erythritol + Diphosphate (R05633, EC 2.7.7.60). Catalysed by 2-C-methyl-D-erythritol 4-phosphate cytidylyltransferase: ispD (PO771_18755).
4. 4-(Cytidine 5'-diphospho)-2-C-methyl-D-erythritol <=> 2-Phospho-4-(cytidine 5'-diphospho)-2-C-methyl-D-erythritol. 4-(Cytidine 5'-diphospho)-2-C-methyl-D-erythritol + ATP <=> 2-Phospho-4-(cytidine 5'-diphospho)-2-C-methyl-D-erythritol + ADP (R05634, EC 2.7.1.148). Catalysed by 4-diphosphocytidyl-2-C-methyl-D-erythritol kinase: ispE (PO771_19020).
5. 2-Phospho-4-(cytidine 5'-diphospho)-2-C-methyl-D-erythritol <=> 2-C-Methyl-D-erythritol 2,4-cyclodiphosphate. 2-Phospho-4-(cytidine 5'-diphospho)-2-C-methyl-D-erythritol <=> 2-C-Methyl-D-erythritol 2,4-cyclodiphosphate + CMP (R05637, EC 4.6.1.12). Catalysed by 2-C-methyl-D-erythritol 2,4-cyclodiphosphate synthase: ispF (PO771_18750).
6. 2-C-Methyl-D-erythritol 2,4-cyclodiphosphate <=> 1-Hydroxy-2-methyl-2-butenyl 4-diphosphate. 2-C-Methyl-D-erythritol 2,4-cyclodiphosphate + 2 Reduced ferredoxin <=> 1-Hydroxy-2-methyl-2-butenyl 4-diphosphate + H2O + 2 Oxidized ferredoxin (R08689, EC 1.17.7.1). Catalysed by (E)-4-hydroxy-3-methylbut-2-enyl-diphosphate synthase: ispG (PO771_09310). Alternatively: 1-Hydroxy-2-methyl-2-butenyl 4-diphosphate + H2O + Oxidized flavodoxin <=> 2-C-Methyl-D-erythritol 2,4-cyclodiphosphate + Reduced flavodoxin (R10859, EC 1.17.7.3). Catalysed by (E)-4-hydroxy-3-methylbut-2-enyl-diphosphate synthase: ispG.
7. 1-Hydroxy-2-methyl-2-butenyl 4-diphosphate <=> Isopentenyl diphosphate. Reaction R05884.
8. Isopentenyl diphosphate <=> Dimethylallyl diphosphate. Reaction R01123.

Glyoxylate cycle (module M00012, partly present)
1. Acetyl-CoA + Oxaloacetate <=> Citrate. Citrate + CoA <=> Acetyl-CoA + H2O + Oxaloacetate (R00351, EC 2.3.3.5). Catalysed by 2-methylcitrate synthase: citZ (PO771_15520).
2. Citrate <=> cis-Aconitate. Citrate <=> cis-Aconitate + H2O (R01325, EC 4.2.1.3). Catalysed by aconitate hydratase A / 2-methylisocitrate dehydratase: acnA (PO771_02150), acnA (PO771_02310).
3. cis-Aconitate <=> Isocitrate. Isocitrate <=> cis-Aconitate + H2O (R01900, EC 4.2.1.3). Catalysed by aconitate hydratase A / 2-methylisocitrate dehydratase: acnA.
4. Isocitrate <=> Glyoxylate. Reaction R00479.
5. Acetyl-CoA + Glyoxylate => (S)-Malate. Reaction R00472 or R00473 then R10612.
6. (S)-Malate <=> Oxaloacetate. (S)-Malate + NAD+ <=> Oxaloacetate + NADH + H+ (R00342, EC 1.1.1.37). Catalysed by malate dehydrogenase: mdh (PO771_15510).

Threonine biosynthesis, aspartate => homoserine => threonine (module M00018, partly present)
1. L-Aspartate <=> 4-Phospho-L-aspartate. Reaction R00480 (PO771_03645), as in step 1 of module M00527.
2. 4-Phospho-L-aspartate <=> L-Aspartate 4-semialdehyde. Reaction R02291 (PO771_07110), as in step 2 of module M00527.
3. L-Aspartate 4-semialdehyde <=> L-Homoserine. Reaction R01773 or R01775.
4. L-Homoserine <=> O-Phospho-L-homoserine. ATP + L-Homoserine <=> ADP + O-Phospho-L-homoserine (R01771, EC 2.7.1.39). Catalysed by homoserine kinase: thrB (PO771_04035).
5. O-Phospho-L-homoserine <=> L-Threonine. O-Phospho-L-homoserine + H2O <=> L-Threonine + Orthophosphate (R01466, EC 4.2.3.1). Catalysed by threonine synthase: thrC (PO771_04030).

Ornithine-ammonia cycle (module M00978, partly present)
1. Ammonia <=> L-Glutamine. ATP + L-Glutamate + Ammonia <=> ADP + Orthophosphate + L-Glutamine (R00253, EC 6.3.1.2). Catalysed by glutamine synthetase: PO771_07540.
2. L-Glutamine <=> Carbamoyl phosphate. 2 ATP + L-Glutamine + HCO3- + H2O <=> 2 ADP + Orthophosphate + L-Glutamate + Carbamoyl phosphate (R00575, EC 6.3.5.5). Catalysed by carbamoyl-phosphate synthase large subunit: carB (PO771_01715), carB (PO771_06370).
3. Carbamoyl phosphate <=> L-Citrulline. Carbamoyl phosphate + L-Ornithine <=> Orthophosphate + L-Citrulline (R01398, EC 2.1.3.3). Catalysed by ornithine carbamoyltransferase: argF (PO771_01720).
4. L-Citrulline <=> N-(L-Arginino)succinate. Reaction R01954.
5. N-(L-Arginino)succinate <=> L-Arginine. N-(L-Arginino)succinate <=> Fumarate + L-Arginine (R01086, EC 4.3.2.1). Catalysed by argininosuccinate lyase: argH (PO771_01740).
6. L-Arginine <=> CO2 + Ammonia. Reaction R13308.

Phenylalanine biosynthesis, chorismate => phenylpyruvate => phenylalanine (module M00024, partly present)
1. Chorismate <=> Prephenate (R01715, EC 5.4.99.5). Catalysed by chorismate mutase: aroH (PO771_12590); 3-deoxy-7-phosphoheptulonate synthase / chorismate mutase: PO771_14520.
2. Prephenate <=> Phenylpyruvate. Prephenate <=> Phenylpyruvate + H2O + CO2 (R01373, EC 4.2.1.51). Catalysed by prephenate dehydratase: pheA (PO771_04040).
3. Phenylpyruvate <=> L-Phenylalanine. L-Phenylalanine + 2-Oxoglutarate <=> Phenylpyruvate + L-Glutamate (R00694, EC 2.6.1.9). Catalysed by histidinol-phosphate aminotransferase: hisC.

Pantothenate biosynthesis, valine/L-aspartate => pantothenate (module M00119, partly present)
1. L-Valine <=> 3-Methyl-2-oxobutanoic acid. Reaction R01214.
2. 3-Methyl-2-oxobutanoic acid <=> 2-Dehydropantoate. 5,10-Methylenetetrahydrofolate + 3-Methyl-2-oxobutanoic acid + H2O <=> Tetrahydrofolate + 2-Dehydropantoate (R01226, EC 2.1.2.11). Catalysed by 3-methyl-2-oxobutanoate hydroxymethyltransferase: panB (PO771_12440).
3. 2-Dehydropantoate <=> (R)-Pantoate. Reaction R02472.
4. New starting compound: L-Aspartate <=> beta-Alanine. L-Aspartate <=> beta-Alanine + CO2 (R00489, EC 4.1.1.11). Catalysed by aspartate 1-decarboxylase: panD (PO771_12430).
5. (R)-Pantoate + beta-Alanine <=> Pantothenate. ATP + (R)-Pantoate + beta-Alanine <=> AMP + Diphosphate + Pantothenate (R02473, EC 6.3.2.1). Catalysed by pantoate--beta-alanine ligase: panC (PO771_12435).

Further reactions
- Acetyl-CoA <=> Acetoacetyl-CoA. 2 Acetyl-CoA <=> CoA + Acetoacetyl-CoA (R00238, EC 2.3.1.9). Catalysed by acetyl-CoA C-acetyltransferase: PO771_00935.
- 2-Phosphoglycolate <=> Glycolate. 2-Phosphoglycolate + H2O <=> Glycolate + Orthophosphate (R01334, EC 3.1.3.18). Catalysed by phosphoglycolate phosphatase: PO771_00690, PO771_03055.
- Glycolate + Oxygen <=> Glyoxylate + Hydrogen peroxide (R00475, EC 1.1.3.15). Catalysed by glycolate dehydrogenase FAD-linked subunit: PO771_05765.
- Glycine <=> L-Serine. 5,10-Methylenetetrahydrofolate + Glycine + H2O <=> Tetrahydrofolate + L-Serine (R00945, EC 2.1.2.1). Catalysed by glycine hydroxymethyltransferase: PO771_01080.
- Glycine <=> Ammonia. Glycine + Tetrahydrofolate + NAD+ <=> 5,10-Methylenetetrahydrofolate + Ammonia + CO2 + NADH + H+ (R01221, EC 1.4.1.27). Catalysed by glycine cleavage system P protein (glycine dehydrogenase) subunit 1: gcvPA (PO771_05680); dihydrolipoyl dehydrogenase: lpdA (PO771_04635), lpdA (PO771_13515), lpdA (PO771_16640); glycine cleavage system T protein (aminomethyltransferase): gcvT (PO771_05675); glycine cleavage system H protein: gcvH (PO771_02805).
- 2,5-Diamino-6-(5-phospho-D-ribosylamino)pyrimidin-4(3H)-one <=> 5-Amino-6-(5'-phosphoribosylamino)uracil. 2,5-Diamino-6-(5-phospho-D-ribosylamino)pyrimidin-4(3H)-one + H2O <=> 5-Amino-6-(5'-phosphoribosylamino)uracil + Ammonia (R03459, EC 3.5.4.26). Catalysed by diaminohydroxyphosphoribosylaminopyrimidine deaminase / 5-amino-6-(5-phosphoribosylamino)uracil reductase: ribD (PO771_13165).
- 5-Amino-6-(5'-phosphoribosylamino)uracil <=> 5-Amino-6-(5'-phospho-D-ribitylamino)uracil. 5-Amino-6-(5'-phospho-D-ribitylamino)uracil + NADP+ <=> 5-Amino-6-(5'-phosphoribosylamino)uracil + NADPH + H+ (R03458, EC 1.1.1.193). Catalysed by diaminohydroxyphosphoribosylaminopyrimidine deaminase / 5-amino-6-(5-phosphoribosylamino)uracil reductase: ribD.
- 5-Amino-6-(1-D-ribitylamino)uracil + L-3,4-Dihydroxybutan-2-one 4-phosphate <=> 6,7-Dimethyl-8-(D-ribityl)lumazine. 5-Amino-6-(1-D-ribitylamino)uracil + L-3,4-Dihydroxybutan-2-one 4-phosphate <=> 6,7-Dimethyl-8-(D-ribityl)lumazine + 2 H2O + Orthophosphate (R04457, EC 2.5.1.78). Catalysed by 6,7-dimethyl-8-ribityllumazine synthase: ribE (PO771_13150).
- 6,7-Dimethyl-8-(D-ribityl)lumazine <=> Riboflavin. 2 6,7-Dimethyl-8-(D-ribityl)lumazine <=> Riboflavin + 5-Amino-6-(1-D-ribitylamino)uracil (R00066, EC 2.5.1.9). Catalysed by riboflavin synthase: ribE (PO771_13160).
- 4-Hydroxybenzoate + all-trans-Polyprenyl diphosphate <=> 4-Hydroxy-3-polyprenylbenzoate. all-trans-Polyprenyl diphosphate + 4-Hydroxybenzoate <=> 4-Hydroxy-3-polyprenylbenzoate + Diphosphate (R05000, EC 2.5.1.39). Catalysed by 4-hydroxybenzoate polyprenyltransferase: ubiA (PO771_12630).
- 3,4-Dihydroxy-L-phenylalanine <=> 4,5-seco-Dopa. 3,4-Dihydroxy-L-phenylalanine + Oxygen <=> 4,5-seco-Dopa (R08836, EC 1.13.11.-). Catalysed by 4,5-DOPA dioxygenase extradiol: PO771_16910.
- Uroporphyrinogen III <=> Precorrin 2. 2 S-Adenosyl-L-methionine + Uroporphyrinogen III <=> 2 S-Adenosyl-L-homocysteine + Precorrin 2 (R03194, EC 2.1.1.107). Catalysed by uroporphyrin-III C-methyltransferase: cobA (PO771_16480).
- Indoleglycerol phosphate <=> Indole. Indoleglycerol phosphate <=> Indole + D-Glyceraldehyde 3-phosphate (R02340, EC 4.2.1.20). Catalysed by tryptophan synthase alpha chain: trpA (PO771_12560).
- L-Methionine <=> S-Adenosyl-L-methionine. Orthophosphate + Diphosphate + S-Adenosyl-L-methionine <=> ATP + L-Methionine + H2O (R00177, EC 2.5.1.6). Catalysed by S-adenosylmethionine synthetase: metK (PO771_01450).
- Chorismate <=> Anthranilate. Chorismate + Ammonia <=> Anthranilate + Pyruvate + H2O (R00985, EC 4.1.3.27). Catalysed by anthranilate synthase component I: trpE (PO771_12585).
